Glutathione metabolism in Escherichia coli MP020940 1
Subsystem of AGORA2 Escherichia coli MP020940 1, a genome-scale metabolic model of Escherichia coli MP020940 1, version 2.01. It holds 11 reactions and 24 genes.

1. Alanyl Aminopeptidase (Cys-Gly) (AMPTASECG), EC 3.4.11.1, 3.4.11.2, 3.4.11.23, 3.4.13.-, 3.4.13.18
   L-cysteinylglycine + H2O -> L-cysteine + Glycine  (cytosol)
   Genes: (WP_001018194.1 or ECMP0209401_RS01615) or ECMP0209401_RS25095 or ECMP0209401_RS14460 or ECMP0209401_RS05615 or ECMP0209401_RS02120 or ECMP0209401_RS05070 or (WP_000133582.1 or ECMP0209401_RS15145) or (ECMP0209401_RS05070 or ECMP0209401_RS00355)

2. Gamma-Glutamylcysteine Synthetase (GLUCYS), EC 6.3.2.2
   ATP + L-cysteine + L-glutamate -> ADP + gamma-L-Glutamyl-L-cysteine + H+ + phosphate  (cytosol)
   Genes: WP_000611804.1 or WP_001130618.1 or ECMP0209401_RS16105

3. Glutathione Synthetase (GTHS), EC 6.3.2.3
   ATP + gamma-L-Glutamyl-L-cysteine + Glycine -> ADP + Reduced glutathione + H+ + phosphate  (cytosol)
   Genes: ECMP0209401_RS18175 or WP_000593273.1

4. Glutathione: 15-HPETE oxidoreductase (GOR)
   15(S)-HPETE(1-) + 2 Reduced glutathione <-> Oxidized glutathione + H2O + (15S)-15-Hydroxy-5,8,11-cis-13-trans-eicosatetraenoate  (cytosol)
   Genes: ECMP0209401_RS10925 or WP_001154187.1

5. glutathione disulfide reductase (GTHRD), EC 1.8.1.7
   2 Reduced glutathione + NADP+ <-> Oxidized glutathione + H+ + NADPH  (cytosol)
   Genes: ECMP0209401_RS20935 or WP_000160808.1

6. Glutathione Peroxidase (GTHP), EC 1.11.1.9
   2 Reduced glutathione + Hydrogen peroxide -> Oxidized glutathione + 2 H2O  (cytosol)
   Genes: (WP_001154187.1 or ECMP0209401_RS10925) or (ECMP0209401_RS10925 or WP_001154187.1)

7. 5-Oxoproline Amidohydrolase (ATP-Hydrolysing) (Ir) (OPAHir), EC 3.5.2.9
   5-oxoprolinate + ATP + 2 H2O -> ADP + L-glutamate + H+ + phosphate  (cytosol)
   Genes: ECMP0209401_RS18120 or WP_000105559.1

8. (5-Glutamyl)-peptide:amino-acid 5-glutamyltransferase (5GLUP5T1), EC 2.3.2.2
   L-3-Cyanoalanine + L-glutamate + H+ <-> gamma-Glutamyl-beta-cyanoalanine + H2O  (cytosol)
   Genes: ECMP0209401_RS20660 or WP_000595084.1

9. (5-Glutamyl)-peptide:amino-acid 5-glutamyltransferase (5GLUP5T2), EC 2.3.2.2
   L-3-Cyanoalanine + L-glutamate + 2 H+ -> gamma-Glutamyl-3-aminopropiononitrile + CO2 + H2O  (cytosol)
   Genes: ECMP0209401_RS20660 or WP_000595084.1

10. Gamma-glutamyltransferase (GGTA), EC 2.3.2.2
   L-cysteinylglycine + L-glutamate -> Reduced glutathione + H2O  (cytosol)
   Genes: ECMP0209401_RS20660 or WP_000595084.1

11. trypanothione:hydroperoxide oxidoreductase (TPTHOR)
   N1,N8-Bis(glutathionyl)spermidine + Hydroperoxide <-> H2O + ROH + Trypanothione disulfide  (cytosol)
   Genes: WP_001068682.1

Genes: ECMP0209401_RS20660, WP_000595084.1, WP_001018194.1, ECMP0209401_RS01615, ECMP0209401_RS25095, ECMP0209401_RS14460, ECMP0209401_RS05615, ECMP0209401_RS02120, ECMP0209401_RS05070, WP_000133582.1, ECMP0209401_RS15145, ECMP0209401_RS00355, WP_000611804.1, WP_001130618.1, ECMP0209401_RS16105, ECMP0209401_RS10925, WP_001154187.1, ECMP0209401_RS20935, WP_000160808.1, ECMP0209401_RS18175, WP_000593273.1, ECMP0209401_RS18120, WP_000105559.1, WP_001068682.1